EMBL GEMs Butyrivibrio crossotus DSM 2876: Pentose phosphate pathway
Organism: Butyrivibrio crossotus DSM 2876
8 reactions and 6 genes.
The model file names no subsystems; reactions are grouped by the subsystem or pathway that their identifiers have in BiGG, VMH, KEGG or MetaCyc, so a group may be only a fragment of its pathway.

reaction | equation | compartment | EC | gene rule | PMID
Glucose 6 phosphate isomerase | D-Glucose 6-phosphate <=> Beta D glucose 6 phosphate | cytosol | 5.3.1.9 | NQ527_RS00285 | -
Ribose-5-phosphate isomerase | Alpha-D-Ribose 5-phosphate <=> D-Ribulose 5-phosphate | cytosol | 5.3.1.6 | rpiB | -
Ribulose 5-phosphate 3-epimerase | D-Ribulose 5-phosphate <=> D-Xylulose 5-phosphate | cytosol | 5.1.3.1 | rpe | -
Transketolase | Alpha-D-Ribose 5-phosphate + D-Xylulose 5-phosphate <=> Glyceraldehyde 3-phosphate + Sedoheptulose 7-phosphate | cytosol | 2.2.1.1 | tkt | -
Transketolase | D-Erythrose 4-phosphate + D-Xylulose 5-phosphate <=> D-Fructose 6-phosphate + Glyceraldehyde 3-phosphate | cytosol | 2.2.1.1 | tkt | -
Phosphofructokinase (s7p) | ATP + Sedoheptulose 7-phosphate => ADP + H+ + Sedoheptulose 1,7-bisphosphate | cytosol | 2.7.1.11 | NQ527_RS07980 or pfkA | -
Sedoheptulose 1,7-bisphosphate D-glyceraldehyde-3-phosphate-lyase | Sedoheptulose 1,7-bisphosphate <=> Dihydroxyacetone phosphate + D-Erythrose 4-phosphate | cytosol | 4.1.2.13 | - | -
Sedoheptulose-bisphosphatase | H2O + Sedoheptulose 1,7-bisphosphate => Phosphate + Sedoheptulose 7-phosphate | cytosol | 3.1.3.37 | - | -

Genes: NQ527_RS00285, NQ527_RS07980, pfkA, rpe, rpiB, tkt